Valine, leucine and isoleucine degradation in Acinetobacter baumannii strain 1096996.4
Subsystem of iCN718 strain model 1096996.4, a genome-scale metabolic model of Acinetobacter baumannii strain 1096996.4. It holds 14 reactions and 27 genes.

1. Branched-chain-amino-acid transaminase
   (S)-3-Methyl-2-oxopentanoate + L-Glutamate ⇌ 2-Oxoglutarate + L-Isoleucine  (cytosol)
   Genes: ABAYE0577

2. ACCDH
   Butanoyl-CoA + FAD ⇌ 3-Methylbut-2-enoyl-CoA + FADH2  (cytosol)
   Genes: (ABAYE0476 or ABAYE2013) or ABAYE2288

3. HVE
   3-Hydroxyisovaleryl-CoA ⇌ 3-Methylbut-2-enoyl-CoA + H2O  (cytosol)

4. MCTC_1
   3-Methylbut-2-enoyl-CoA + ATP C10H12N5O13P3 + Bicarbonate → 3-Methylglutaconyl-CoA + ADP C10H12N5O10P2 + Phosphate  (cytosol)
   Genes: ABAYE3079

5. HACDH
   H+ + (S)-Methylmalonate semialdehyde + NADH ⇌ S-3-hydroxyisobutyrate + NAD+  (cytosol)
   Genes: ABAYE1411 or ABAYE2460 or ABAYE3470

6. HIBUTD
   S-3-hydroxyisobutyrate + NAD+ → H+ + Malonate semialdehyde + NADH  (cytosol)
   Genes: ABAYE3767

7. MADH
   (S)-Methylmalonate semialdehyde + NAD+ → CO2 + Methylmalonate + NADH  (cytosol)
   Genes: ABAYE1028 or ABAYE1460 or ABAYE2837

8. R02661
   FAD + Isobutyryl-CoA ⇌ 2-Methylprop-2-enoyl-CoA + FADH2  (cytosol)
   Genes: ABAYE0476 or ABAYE2013

9. 3-hydroxyacyl-CoA dehydratase (3-hydroxyisobutyryl-CoA) (mitochondria), EC 4.2.1.17
   2-Methylprop-2-enoyl-CoA + H2O → (S)-3-Hydroxyisobutyryl-CoA  (cytosol)
   Genes: ABAYE0482 or ABAYE0915 or ABAYE2065 or ABAYE2290 or ABAYE2304 or ABAYE2311 or ABAYE2369 or ABAYE2370 or ABAYE2628 or ABAYE2852 or ABAYE3186 or ABAYE3763 or ABAYE3764

10. 2-oxoisovalerate dehydrogenase (acylating; 3-methyl-2-oxopentanoate), EC 1.3.99.3
   2-Methylbutanoyl-CoA + FAD ⇌ Trans-2-Methylbut-2-enoyl-CoA + FADH2  (cytosol)
   Genes: ABAYE0476 or ABAYE2013

11. 2 Methylprop 2 enoyl CoA  2 Methylbut 2 enoyl CoA, EC 4.2.1.17
   Trans-2-Methylbut-2-enoyl-CoA + H2O → (S)-3-Hydroxy-2-methylbutyryl-CoA  (cytosol)
   Genes: ABAYE0482 or ABAYE0915 or ABAYE2065 or ABAYE2290 or ABAYE2304 or ABAYE2311 or ABAYE2369 or ABAYE2370 or ABAYE2628 or ABAYE2852 or ABAYE3186 or ABAYE3763 or ABAYE3764

12. 3 hydroxyacyl CoA dehydrogenase  2 Methylacetoacetyl CoA, EC 1.1.1.178, 1.1.1.35
   (S)-3-Hydroxy-2-methylbutyryl-CoA + NAD+ ⇌ 2-Methyl-3-acetoacetyl-CoA + H+ + NADH  (cytosol)
   Genes: ABAYE1411 or ABAYE2460 or ABAYE3470

13. 2-Methylacetyl-CoA thiolase, EC 2.3.1.16, 2.3.1.9
   2-Methyl-3-acetoacetyl-CoA + CoA → Acetyl-CoA + Propanoyl-CoA  (cytosol)
   Genes: ABAYE3471

14. OOAP
   L-Alanine + (S)-Methylmalonate semialdehyde ⇌ L-3-Aminoisobutanoate + Pyruvate  (cytosol)
   Genes: ABAYE1295